# Glutathione metabolism - Haemophilus influenzae CGSHiCZ412602
KEGG pathway hia00480
Organism: Haemophilus influenzae CGSHiCZ412602 (Prokaryotes > Bacteria > other Gammaproteobacteria > Haemophilus)
Genes are placed on KEGG's reference pathway by orthology. The organism may not use every step.
Class: Metabolism > Metabolism of other amino acids

Reactions
* 5-Oxoproline => L-Glutamate. ATP + 5-Oxoproline + 2 H2O <=> ADP + Orthophosphate + L-Glutamate (R00251, EC 3.5.2.9). Catalysed by 5-oxoprolinase (ATP-hydrolysing) subunit A: lamB (H733_0756); 5-oxoprolinase (ATP-hydrolysing) subunit B: H733_0754; 5-oxoprolinase (ATP-hydrolysing) subunit C: H733_0755.
* NADPH + Glutathione disulfide => NADP+ + Glutathione. 2 Glutathione + NADP+ <=> Glutathione disulfide + NADPH + H+ (R00115, EC 1.8.1.7). Catalysed by glutathione reductase (NADPH): H733_0047.
* Cys-Gly => Glycine + L-Cysteine. Cys-Gly + H2O <=> L-Cysteine + Glycine (R00899, EC 3.4.11.1, 3.4.11.2, 3.4.11.23, 3.4.13.-). Catalysed by leucyl aminopeptidase: pepA (H733_0780); aminopeptidase N: H733_1202; dipeptidase D: H733_0582; PepB aminopeptidase: H733_1570.
* RX + Glutathione => R-S-Glutathione. RX + Glutathione <=> Halide + R-S-Glutathione (R03522, EC 2.5.1.18). Catalysed by glutathione S-transferase: H733_0625.
* R-S-Cysteinylglycine => S-Substituted L-cysteine + Glycine. R-S-Cysteinylglycine + H2O <=> S-Substituted L-cysteine + Glycine (R04951, EC 3.4.11.1, 3.4.11.2, 3.4.11.23, 3.4.13.-). Catalysed by leucyl aminopeptidase: pepA; aminopeptidase N: H733_1202; dipeptidase D: H733_0582; PepB aminopeptidase: H733_1570.
* Glutathione => Glutathione disulfide. 2 Glutathione + ROOH <=> Glutathione disulfide + H2O + ROH (R12578, EC 1.11.1.27). Catalysed by glutathione-dependent peroxiredoxin: H733_0456.
* NADP+ => NADPH. 6-Phospho-D-gluconate + NADP+ <=> D-Ribulose 5-phosphate + CO2 + NADPH + H+ (R01528, EC 1.1.1.44). Catalysed by 6-phosphogluconate dehydrogenase: H733_0438.
* NADP+ => NADPH. beta-D-Glucose 6-phosphate + NADP+ <=> D-Glucono-1,5-lactone 6-phosphate + NADPH + H+ (R02736, EC 1.1.1.363, 1.1.1.49). Catalysed by glucose-6-phosphate 1-dehydrogenase: H733_0442.
